Diaphorobacter-nitroreducens (paromita98/RECONSTRUCTION-OF-GENOME-SCALE-METABOLIC-MODEL): sedoheptulose bisphosphate bypass
Organism: Diaphorobacter nitroreducens
4 reactions.

1. D-fructose-1,6-bisphosphate D-glyceraldehyde-3-phosphate-lyase (glycerone-phosphate-forming) (rxn00786_c0), EC 4.1.2.13, 4.1.2.7
   D-fructose-1,6-bisphosphate <-> Glycerone-phosphate + Glyceraldehyde3-phosphate  (cytosol)

2. Sedoheptulose 1,7-bisphosphate D-glyceraldehyde-3-phosphate-lyase (rxn01334_c0), EC 4.1.2.13, 4.1.2.7
   Sedoheptulose 1,7-bisphosphate <-> Glycerone-phosphate + D-Erythrose4-phosphate  (cytosol)

3. D-Fructose 1-phosphate D-glyceraldehyde-3-phosphate-lyase (rxn01870_c0), EC 4.1.2.13, 4.1.2.7
   D-fructose-1-phosphate <-> Glycerone-phosphate + D-Glyceraldehyde  (cytosol)

4. beta-D-fructose-1,6-bisphosphate D-glyceraldehyde-3-phosphate-lyase (glycerone-phosphate-forming) (rxn15116_c0), EC 4.1.2.13, 4.1.2.7
   1,6-di-O-phosphonato-beta-D-fructofuranose <-> Glycerone-phosphate + Glyceraldehyde3-phosphate  (cytosol)